SRR9275136.asm1 (Gibbons-Lab/2021_microbiome_course_data): Lysine metabolism
Organism: an organism or community that the file does not name
4 reactions and 3 genes.
The model file names no subsystems; reactions are grouped by the subsystem or pathway that their identifiers have in BiGG, VMH, KEGG or MetaCyc, so a group may be only a fragment of its pathway.

- L 2 Aminoadipate 6 semialdehyde + H2O + NAD+ => L 2 Aminoadipate + 2 H+ + NADH in the cytosol. L-aminoadipate-semialdehyde dehydrogenase (NADH) (EC 1.2.1.31), no gene assigned.
- 2 Oxoadipate + L-Glutamate <=> L 2 Aminoadipate + 2-Oxoglutarate in the cytosol. 2 aminoadipate transaminase (EC 2.6.1.39), encoded by k141_43_34 or k141_47_701.
- ATP + CoA + Glutarate => ADP + Glutaryl-CoA mitochondria + Phosphate in the cytosol. Glutaryl-CoA synthetase (EC 6.2.1.6), encoded by k141_47_662.
- S-Glutaryldihydrolipoamide + CoA <=> Dihydrolipoamide + Glutaryl-CoA mitochondria in the cytosol. Glutaryl CoAdihydrolipoamide S succinyltransferase (EC 2.3.1.61), no gene assigned.

Genes: k141_43_34, k141_47_701, k141_47_662